# Cardiolipin Biosynthesis CL(16:0/i-16:0/18:0/23:0) (SMP0437665)

Organism: Homo sapiens
Category: Metabolite Pathway / Metabolic

## Description
Cardiolipin (CL) is an important component of the inner mitochondrial membrane where it constitutes about 20% of the total lipid composition. It is essential for the optimal function of numerous enzymes that are involved in mitochondrial energy metabolism (Wikipedia). Cardiolipin biosynthesis occurs mainly in the mitochondria, but there also exists an alternative synthesis route for CDP-diacylglycerol that takes place in the endoplasmic reticulum. This second route may supplement this pathway. All membrane-localized enzymes are coloured dark green in the image. First, dihydroxyacetone phosphate (or glycerone phosphate) from glycolysis is used by the cytosolic enzyme glycerol-3-phosphate dehydrogenase [NAD(+)] to synthesize sn-glycerol 3-phosphate. Second, the mitochondrial outer membrane enzyme glycerol-3-phosphate acyltransferase esterifies an acyl-group to the sn-1 position of sn-glycerol 3-phosphate to form 1-acyl-sn-glycerol 3-phosphate (lysophosphatidic acid or LPA). Third, the enzyme 1-acyl-sn-glycerol-3-phosphate acyltransferase converts LPA into phosphatidic acid (PA or 1,2-diacyl-sn-glycerol 3-phosphate) by esterifying an acyl-group to the sn-2 position of the glycerol backbone. PA is then transferred to the inner mitochondrial membrane to continue cardiolipin synthesis. Fourth, magnesium-dependent phosphatidate cytidylyltransferase catalyzes the conversion of PA into CDP-diacylglycerol. Fifth, CDP-diacylglycerol--glycerol-3-phosphate 3-phosphatidyltransferase synthesizes phosphatidylglycerophosphate (PGP). Sixth, phosphatidylglycerophosphatase and protein-tyrosine phosphatase dephosphorylates PGP to form phosphatidylglycerol (PG). Last, cardiolipin synthase catalyzes the synthesis of cardiolipin by transferring a phosphatidyl group from a second CDP-diacylglycerol to PG. It requires a divalent metal cation cofactor.

## Reactions among these elements
1. Dihydroxyacetone phosphate + NADH => Glycerol 3-phosphate + NAD; enzyme: Glycerol-3-phosphate dehydrogenase [NAD(+)], cytoplasmic (GPD1)

## Proteins
Glycerol-3-phosphate dehydrogenase [NAD(+)], cytoplasmic (GPD1, P21695); 1-Acyl-sn-glycerol-3-phosphate acyltransferase epsilon (AGPAT5, Q9NUQ2); Phosphatidate cytidylyltransferase 2 (CDS2, O95674); CDP-diacylglycerol--glycerol-3-phosphate 3-phosphatidyltransferase, mitochondrial (PGS1, Q32NB8); Phosphatidylglycerophosphatase and protein-tyrosine phosphatase 1 (PTPMT1, Q8WUK0); Cardiolipin synthase (CRLS1, Q9UJA2); Glycerol-3-phosphate acyltransferase

## Genes in the diagram
GPAM

## Metabolites
Coenzyme A; Cytidine monophosphate; Cytidine triphosphate; Dihydroxyacetone phosphate; Glycerol 3-phosphate; Hydrogen Ion; Isohexadecanoyl-CoA; LysoPA(16:0/0:0); NAD; NADH; PG(16:0/16:0); Phosphate; Pyrophosphate; Water

## References
PMID 16678169, PMID 21173190, PMID 22409430, PMID 16460752, PMID 24549054, PMID 7772607, PMID 14702039, PMID 17974005